One subsystem of Path2Models BMID000000141228, a genome-scale metabolic model of Staphylococcus aureus (strain MSSA476): 1 reaction and 1 gene.
The model assigns no subsystems; reactions are grouped by the KEGG pathway of their KEGG reaction, so a group may be only a fragment of its pathway. Arrows are two-way because the pipeline did not curate directions.

1. (1S,2R)-1-C-(indol-3-yl)glycerol 3-phosphate D-glyceraldehyde-3-phosphate-lyase, EC 4.1.2.8, 4.2.1.20
   indole + D-glyceraldehyde 3-phosphate <=> (1S,2R)-1-C-(indol-3-yl)glycerol 3-phosphate(2-)  (intracellular)
   Genes: SAS1313

Subsystem: Benzoxazinoid biosynthesis